Pathway: Methane metabolism - Lysobacter sp. CW239
KEGG pathway lyw00680
Organism: Lysobacter sp. CW239 (Prokaryotes > Bacteria > other Gammaproteobacteria > Lysobacter)
Genes are placed on KEGG's reference pathway by orthology. The organism may not use every step.
Only part of this genome's gene assignments is listed here.
Class: Metabolism > Energy metabolism

Serine biosynthesis, glycerate-3P => serine (module M00020, partly present):
1) 3-Phospho-D-glycerate => 3-Phosphonooxypyruvate. 3-Phospho-D-glycerate + NAD+ <=> 3-Phosphonooxypyruvate + NADH + H+ (R01513, EC 1.1.1.95). Catalysed by D-3-phosphoglycerate dehydrogenase / 2-oxoglutarate reductase: serA (H2514_08635).
2) 3-Phosphonooxypyruvate => O-Phospho-L-serine. O-Phospho-L-serine + 2-Oxoglutarate <=> 3-Phosphonooxypyruvate + L-Glutamate (R04173, EC 2.6.1.52). Catalysed by phosphoserine aminotransferase: serC (H2514_07795).
3) O-Phospho-L-serine => L-Serine. Reaction R00582.

Further reactions:
2-Phospho-D-glycerate <=> Phosphoenolpyruvate. 2-Phospho-D-glycerate <=> Phosphoenolpyruvate + H2O (R00658, EC 4.2.1.11). Catalysed by enolase 1/2/3: eno (H2514_03410).
Phosphoenolpyruvate => Oxaloacetate. Orthophosphate + Oxaloacetate <=> H2O + Phosphoenolpyruvate + CO2 (R00345, EC 4.1.1.31). Catalysed by phosphoenolpyruvate carboxylase: ppc (H2514_12135).
Oxaloacetate => (S)-Malate. (S)-Malate + NAD+ <=> Oxaloacetate + NADH + H+ (R00342, EC 1.1.1.37). Catalysed by malate dehydrogenase: H2514_02945.
Acetate <=> Acetyl phosphate. ATP + Acetate <=> ADP + Acetyl phosphate (R00315, EC 2.7.2.1). Catalysed by acetate kinase: H2514_07005.
Acetate <=> Acetyl-CoA. ATP + Acetate + CoA <=> AMP + Diphosphate + Acetyl-CoA (R00235, EC 6.2.1.1). Catalysed by acetyl-CoA synthetase: acs (H2514_00435).
(2R)-3-Sulfolactate => 3-Sulfopyruvate. (2R)-3-Sulfolactate + NAD+ <=> 3-Sulfopyruvate + NADH + H+ (R07136, EC 1.1.1.37). Catalysed by malate dehydrogenase: H2514_02945.
2-Phospho-D-glycerate <=> 3-Phospho-D-glycerate (R01518, EC 5.4.2.12). Catalysed by 2,3-bisphosphoglycerate-independent phosphoglycerate mutase: H2514_12330.
S-(Hydroxymethyl)glutathione => S-Formylglutathione. S-(Hydroxymethyl)glutathione + NAD+ <=> S-Formylglutathione + NADH + H+ (R06983, EC 1.1.1.284). Catalysed by S-(hydroxymethyl)glutathione dehydrogenase / alcohol dehydrogenase: H2514_02040.
S-Formylglutathione => Formate. S-Formylglutathione + H2O <=> Formate + Glutathione (R00527, EC 3.1.2.12). Catalysed by S-formylglutathione hydrolase: fghA (H2514_02045).
